# Biosynthesis of amino acids - Anaerosinus gibii
KEGG pathway sgbi01230
Organism: Anaerosinus gibii (Prokaryotes > Bacteria > other Bacillota > Anaerosinus)
Derived from the reference map by orthology, which does not show that the pathway is active here.
Only part of this genome's gene assignments is listed here.
Class: Pathway map

Valine/isoleucine biosynthesis, pyruvate => valine / 2-oxobutanoate => isoleucine (module M00019, complete in this genome):
1. Pyruvate => (S)-2-Acetolactate. (S)-2-Acetolactate + CO2 <=> 2 Pyruvate (R00226, EC 2.2.1.6). Catalysed by acetolactate synthase I/II/III large subunit: ilvB (P3F81_00535), ilvB (P3F81_08410); acetolactate synthase I/III small subunit: ilvN (P3F81_00540), ilvN (P3F81_08440).
2. (S)-2-Acetolactate <=> 3-Hydroxy-3-methyl-2-oxobutanoic acid (R05071, EC 1.1.1.86). Catalysed by ketol-acid reductoisomerase: ilvC (P3F81_08435).
3. 3-Hydroxy-3-methyl-2-oxobutanoic acid => (R)-2,3-Dihydroxy-3-methylbutanoate. (R)-2,3-Dihydroxy-3-methylbutanoate + NADP+ <=> 3-Hydroxy-3-methyl-2-oxobutanoic acid + NADPH + H+ (R04440, EC 1.1.1.86). Catalysed by ketol-acid reductoisomerase: ilvC.
  Alternative to steps 2-3: (S)-2-Acetolactate => (R)-2,3-Dihydroxy-3-methylbutanoate. (R)-2,3-Dihydroxy-3-methylbutanoate + NADP+ <=> (S)-2-Acetolactate + NADPH + H+ (R04439, EC 1.1.1.86). Catalysed by ketol-acid reductoisomerase: ilvC.
4. (R)-2,3-Dihydroxy-3-methylbutanoate => 3-Methyl-2-oxobutanoic acid. (R)-2,3-Dihydroxy-3-methylbutanoate <=> 3-Methyl-2-oxobutanoic acid + H2O (R04441, EC 4.2.1.9). Catalysed by dihydroxy-acid dehydratase: ilvD (P3F81_04890).
5. 3-Methyl-2-oxobutanoic acid <=> L-Valine. L-Valine + 2-Oxoglutarate <=> 3-Methyl-2-oxobutanoic acid + L-Glutamate (R01214, EC 2.6.1.42). Catalysed by branched-chain amino acid aminotransferase: P3F81_08955.
6. New starting compound: 2-Oxobutanoate => (S)-2-Aceto-2-hydroxybutanoate. Pyruvate + 2-Oxobutanoate <=> (S)-2-Aceto-2-hydroxybutanoate + CO2 (R08648, EC 2.2.1.6). Catalysed by acetolactate synthase I/II/III large subunit: ilvB; acetolactate synthase I/III small subunit: ilvN.
7. (S)-2-Aceto-2-hydroxybutanoate <=> (R)-3-Hydroxy-3-methyl-2-oxopentanoate (R05069, EC 1.1.1.86). Catalysed by ketol-acid reductoisomerase: ilvC.
8. (R)-3-Hydroxy-3-methyl-2-oxopentanoate => (R)-2,3-Dihydroxy-3-methylpentanoate. (R)-2,3-Dihydroxy-3-methylpentanoate + NADP+ <=> (R)-3-Hydroxy-3-methyl-2-oxopentanoate + NADPH + H+ (R05068, EC 1.1.1.86). Catalysed by ketol-acid reductoisomerase: ilvC.
9. (R)-2,3-Dihydroxy-3-methylpentanoate => (S)-3-Methyl-2-oxopentanoic acid. (R)-2,3-Dihydroxy-3-methylpentanoate <=> (S)-3-Methyl-2-oxopentanoic acid + H2O (R05070, EC 4.2.1.9). Catalysed by dihydroxy-acid dehydratase: ilvD.
10. (S)-3-Methyl-2-oxopentanoic acid <=> L-Isoleucine. L-Isoleucine + 2-Oxoglutarate <=> (S)-3-Methyl-2-oxopentanoic acid + L-Glutamate (R02199, EC 2.6.1.42). Catalysed by branched-chain amino acid aminotransferase: P3F81_08955.

Lysine biosynthesis, DAP aminotransferase pathway, aspartate => lysine (module M00527, complete in this genome):
1. L-Aspartate => 4-Phospho-L-aspartate. ATP + L-Aspartate <=> ADP + 4-Phospho-L-aspartate (R00480, EC 2.7.2.4). Catalysed by aspartate kinase: dapG (P3F81_06090), P3F81_07160.
2. 4-Phospho-L-aspartate => L-Aspartate 4-semialdehyde. L-Aspartate 4-semialdehyde + Orthophosphate + NADP+ <=> 4-Phospho-L-aspartate + NADPH + H+ (R02291, EC 1.2.1.11). Catalysed by aspartate-semialdehyde dehydrogenase: P3F81_06085.
3. L-Aspartate 4-semialdehyde => (2S,4S)-4-Hydroxy-2,3,4,5-tetrahydrodipicolinate. L-Aspartate 4-semialdehyde + Pyruvate <=> (2S,4S)-4-Hydroxy-2,3,4,5-tetrahydrodipicolinate + H2O (R10147, EC 4.3.3.7). Catalysed by 4-hydroxy-tetrahydrodipicolinate synthase: dapA (P3F81_04025).
4. (2S,4S)-4-Hydroxy-2,3,4,5-tetrahydrodipicolinate => 2,3,4,5-Tetrahydrodipicolinate. 2,3,4,5-Tetrahydrodipicolinate + NAD+ + H2O <=> (2S,4S)-4-Hydroxy-2,3,4,5-tetrahydrodipicolinate + NADH + H+ (R04198, EC 1.17.1.8). Catalysed by 4-hydroxy-tetrahydrodipicolinate reductase: P3F81_00620, dapB (P3F81_06080). Alternatively: 2,3,4,5-Tetrahydrodipicolinate + NADP+ + H2O <=> (2S,4S)-4-Hydroxy-2,3,4,5-tetrahydrodipicolinate + NADPH + H+ (R04199, EC 1.17.1.8). Catalysed by 4-hydroxy-tetrahydrodipicolinate reductase: P3F81_00620, dapB.
5. 2,3,4,5-Tetrahydrodipicolinate => LL-2,6-Diaminoheptanedioate. LL-2,6-Diaminoheptanedioate + 2-Oxoglutarate <=> 2,3,4,5-Tetrahydrodipicolinate + L-Glutamate + H2O (R07613, EC 2.6.1.83). Catalysed by LL-diaminopimelate aminotransferase: P3F81_04055.
6. LL-2,6-Diaminoheptanedioate <=> meso-2,6-Diaminoheptanedioate (R02735, EC 5.1.1.7). Catalysed by diaminopimelate epimerase: dapF (P3F81_06495).
7. meso-2,6-Diaminoheptanedioate => L-Lysine. meso-2,6-Diaminoheptanedioate <=> L-Lysine + CO2 (R00451, EC 4.1.1.20). Catalysed by diaminopimelate decarboxylase: lysA (P3F81_02515).

Histidine biosynthesis, PRPP => histidine (module M00026, complete in this genome):
1. 5-Phospho-alpha-D-ribose 1-diphosphate => 1-(5-Phospho-D-ribosyl)-ATP. 1-(5-Phospho-D-ribosyl)-ATP + Diphosphate <=> ATP + 5-Phospho-alpha-D-ribose 1-diphosphate (R01071, EC 2.4.2.17). Catalysed by ATP phosphoribosyltransferase: hisG (P3F81_04400); ATP phosphoribosyltransferase regulatory subunit: hisZ (P3F81_04385).
2. 1-(5-Phospho-D-ribosyl)-ATP => Phosphoribosyl-AMP. 1-(5-Phospho-D-ribosyl)-ATP + H2O <=> Phosphoribosyl-AMP + Diphosphate (R04035, EC 3.6.1.31). Catalysed by phosphoribosyl-AMP cyclohydrolase / phosphoribosyl-ATP pyrophosphohydrolase: hisIE (P3F81_04435).
3. Phosphoribosyl-AMP => 5-(5-Phospho-D-ribosylaminoformimino)-1-(5-phosphoribosyl)-imidazole-4-carboxamide. Phosphoribosyl-AMP + H2O <=> 5-(5-Phospho-D-ribosylaminoformimino)-1-(5-phosphoribosyl)-imidazole-4-carboxamide (R04037, EC 3.5.4.19). Catalysed by phosphoribosyl-AMP cyclohydrolase / phosphoribosyl-ATP pyrophosphohydrolase: hisIE.
4. 5-(5-Phospho-D-ribosylaminoformimino)-1-(5-phosphoribosyl)-imidazole-4-carboxamide <=> N-(5'-Phospho-D-1'-ribulosylformimino)-5-amino-1-(5''-phospho-D-ribosyl)-4-imidazolecarboxamide (R04640, EC 5.3.1.16). Catalysed by phosphoribosylformimino-5-aminoimidazole carboxamide ribotide isomerase: hisA (P3F81_04425).
5. N-(5'-Phospho-D-1'-ribulosylformimino)-5-amino-1-(5''-phospho-D-ribosyl)-4-imidazolecarboxamide => D-erythro-1-(Imidazol-4-yl)glycerol 3-phosphate. N-(5'-Phospho-D-1'-ribulosylformimino)-5-amino-1-(5''-phospho-D-ribosyl)-4-imidazolecarboxamide + L-Glutamine <=> D-erythro-1-(Imidazol-4-yl)glycerol 3-phosphate + 1-(5'-Phosphoribosyl)-5-amino-4-imidazolecarboxamide + L-Glutamate (R04558, EC 4.3.2.10). Catalysed by imidazole glycerol-phosphate synthase subunit HisF: hisF (P3F81_04430); imidazole glycerol-phosphate synthase subunit HisH: hisH (P3F81_04420).
6. D-erythro-1-(Imidazol-4-yl)glycerol 3-phosphate => 3-(Imidazol-4-yl)-2-oxopropyl phosphate. D-erythro-1-(Imidazol-4-yl)glycerol 3-phosphate <=> 3-(Imidazol-4-yl)-2-oxopropyl phosphate + H2O (R03457, EC 4.2.1.19). Catalysed by imidazoleglycerol-phosphate dehydratase: hisB (P3F81_04415).
7. 3-(Imidazol-4-yl)-2-oxopropyl phosphate => L-Histidinol phosphate. L-Histidinol phosphate + 2-Oxoglutarate <=> 3-(Imidazol-4-yl)-2-oxopropyl phosphate + L-Glutamate (R03243, EC 2.6.1.9). Catalysed by histidinol-phosphate aminotransferase: hisC (P3F81_04410).
8. L-Histidinol phosphate => L-Histidinol. L-Histidinol phosphate + H2O <=> L-Histidinol + Orthophosphate (R03013, EC 3.1.3.15). Catalysed by histidinol-phosphatase (PHP family): P3F81_11285, P3F81_11550.
9. L-Histidinol => L-Histidinal. L-Histidinol + NAD+ <=> L-Histidinal + NADH + H+ (R03012, EC 1.1.1.23). Catalysed by histidinol dehydrogenase: hisD (P3F81_04405).
10. L-Histidinal => L-Histidine. L-Histidinal + H2O + NAD+ <=> L-Histidine + NADH + H+ (R01163, EC 1.1.1.23). Catalysed by histidinol dehydrogenase: hisD.

Glycolysis, core module involving three-carbon compounds (module M00002, complete in this genome):
1. Glycerone phosphate <=> D-Glyceraldehyde 3-phosphate. D-Glyceraldehyde 3-phosphate <=> Glycerone phosphate (R01015, EC 5.3.1.1). Catalysed by triosephosphate isomerase (TIM): tpiA (P3F81_10510).
2. D-Glyceraldehyde 3-phosphate <=> 3-Phospho-D-glyceroyl phosphate. D-Glyceraldehyde 3-phosphate + Orthophosphate + NAD+ <=> 3-Phospho-D-glyceroyl phosphate + NADH + H+ (R01061, EC 1.2.1.12). Catalysed by glyceraldehyde 3-phosphate dehydrogenase (phosphorylating): gap (P3F81_10520).
3. 3-Phospho-D-glyceroyl phosphate <=> 3-Phospho-D-glycerate. ATP + 3-Phospho-D-glycerate <=> ADP + 3-Phospho-D-glyceroyl phosphate (R01512, EC 2.7.2.3). Catalysed by phosphoglycerate kinase: P3F81_10515.
4. 3-Phospho-D-glycerate <=> 2-Phospho-D-glycerate. 2-Phospho-D-glycerate <=> 3-Phospho-D-glycerate (R01518, EC 5.4.2.12). Catalysed by 2,3-bisphosphoglycerate-independent phosphoglycerate mutase: gpmI (P3F81_10505).
5. 2-Phospho-D-glycerate <=> Phosphoenolpyruvate. 2-Phospho-D-glycerate <=> Phosphoenolpyruvate + H2O (R00658, EC 4.2.1.11). Catalysed by enolase 1/2/3: eno (P3F81_10490).
6. Phosphoenolpyruvate => Pyruvate. ATP + Pyruvate <=> ADP + Phosphoenolpyruvate (R00200, EC 2.7.1.40). Catalysed by pyruvate kinase: pyk (P3F81_05275), pyk (P3F81_10465).

Threonine biosynthesis, aspartate => homoserine => threonine (module M00018, complete in this genome):
1. L-Aspartate => 4-Phospho-L-aspartate. Reaction R00480 (dapG, P3F81_07160), as in step 1 of module M00527.
2. 4-Phospho-L-aspartate => L-Aspartate 4-semialdehyde. Reaction R02291 (P3F81_06085), as in step 2 of module M00527.
3. L-Aspartate 4-semialdehyde => L-Homoserine. L-Homoserine + NAD+ <=> L-Aspartate 4-semialdehyde + NADH + H+ (R01773, EC 1.1.1.3). Catalysed by homoserine dehydrogenase: P3F81_06730. Alternatively: L-Homoserine + NADP+ <=> L-Aspartate 4-semialdehyde + NADPH + H+ (R01775, EC 1.1.1.3). Catalysed by homoserine dehydrogenase: P3F81_06730.
4. L-Homoserine => O-Phospho-L-homoserine. ATP + L-Homoserine <=> ADP + O-Phospho-L-homoserine (R01771, EC 2.7.1.39). Catalysed by homoserine kinase: thrB (P3F81_06725).
5. O-Phospho-L-homoserine => L-Threonine. O-Phospho-L-homoserine + H2O <=> L-Threonine + Orthophosphate (R01466, EC 4.2.3.1). Catalysed by threonine synthase: thrC (P3F81_04940).

Ornithine biosynthesis, glutamate => ornithine (module M00028, complete in this genome):
1. L-Glutamate => N-Acetyl-L-glutamate. Acetyl-CoA + L-Glutamate <=> CoA + N-Acetyl-L-glutamate (R00259, EC 2.3.1.1). Catalysed by amino-acid N-acetyltransferase: P3F81_04800; glutamate N-acetyltransferase / amino-acid N-acetyltransferase: argJ (P3F81_09010).
2. N-Acetyl-L-glutamate => N-Acetyl-L-glutamate 5-phosphate. ATP + N-Acetyl-L-glutamate <=> ADP + N-Acetyl-L-glutamate 5-phosphate (R02649, EC 2.7.2.8). Catalysed by acetylglutamate kinase: argB (P3F81_09005).
3. N-Acetyl-L-glutamate 5-phosphate => N-Acetyl-L-glutamate 5-semialdehyde. N-Acetyl-L-glutamate 5-semialdehyde + Orthophosphate + NADP+ <=> N-Acetyl-L-glutamate 5-phosphate + NADPH + H+ (R03443, EC 1.2.1.38). Catalysed by N-acetyl-gamma-glutamyl-phosphate reductase: argC (P3F81_09015).
4. N-Acetyl-L-glutamate 5-semialdehyde => N-Acetylornithine. N-Acetylornithine + 2-Oxoglutarate <=> N-Acetyl-L-glutamate 5-semialdehyde + L-Glutamate (R02283, EC 2.6.1.11). Catalysed by acetylornithine/N-succinyldiaminopimelate aminotransferase: P3F81_09000.
5. N-Acetylornithine => L-Ornithine. N-Acetylornithine + L-Glutamate <=> L-Ornithine + N-Acetyl-L-glutamate (R02282, EC 2.3.1.35). Catalysed by glutamate N-acetyltransferase / amino-acid N-acetyltransferase: argJ.

Serine biosynthesis, glycerate-3P => serine (module M00020, complete in this genome):
1. 3-Phospho-D-glycerate <=> 3-Phosphonooxypyruvate. 3-Phospho-D-glycerate + NAD+ <=> 3-Phosphonooxypyruvate + NADH + H+ (R01513, EC 1.1.1.95). Catalysed by D-3-phosphoglycerate dehydrogenase / 2-oxoglutarate reductase: serA (P3F81_00790).
2. 3-Phosphonooxypyruvate <=> O-Phospho-L-serine. O-Phospho-L-serine + 2-Oxoglutarate <=> 3-Phosphonooxypyruvate + L-Glutamate (R04173, EC 2.6.1.52). Catalysed by phosphoserine aminotransferase: serC (P3F81_00785).
3. O-Phospho-L-serine => L-Serine. O-Phospho-L-serine + H2O <=> L-Serine + Orthophosphate (R00582, EC 3.1.3.3). Catalysed by phosphoserine phosphatase: cobC (P3F81_06300).

Phenylalanine biosynthesis, chorismate => phenylpyruvate => phenylalanine (module M00024, complete in this genome):
1. Chorismate <=> Prephenate (R01715, EC 5.4.99.5). Catalysed by chorismate mutase: aroH (P3F81_08495); chorismate mutase: P3F81_06735.
2. Prephenate => Phenylpyruvate. Prephenate <=> Phenylpyruvate + H2O + CO2 (R01373, EC 4.2.1.51). Catalysed by prephenate dehydratase: pheA (P3F81_00350).
3. Phenylpyruvate => L-Phenylalanine. L-Phenylalanine + 2-Oxoglutarate <=> Phenylpyruvate + L-Glutamate (R00694, EC 2.6.1.57, 2.6.1.9). Catalysed by histidinol-phosphate aminotransferase: hisC; aromatic-amino-acid transaminase: P3F81_07155.

Tyrosine biosynthesis, chorismate => HPP => tyrosine (module M00025, complete in this genome):
1. Chorismate => Prephenate. Reaction R01715 (aroH, P3F81_06735), as in step 1 of module M00024.
2. Prephenate => 3-(4-Hydroxyphenyl)pyruvate. Prephenate + NAD+ <=> 3-(4-Hydroxyphenyl)pyruvate + CO2 + NADH + H+ (R01728, EC 1.3.1.12). Catalysed by prephenate dehydrogenase: P3F81_04810.
3. 3-(4-Hydroxyphenyl)pyruvate => L-Tyrosine. L-Tyrosine + 2-Oxoglutarate <=> 3-(4-Hydroxyphenyl)pyruvate + L-Glutamate (R00734, EC 2.6.1.57, 2.6.1.9). Catalysed by histidinol-phosphate aminotransferase: hisC; aromatic-amino-acid transaminase: P3F81_07155.

Proline biosynthesis, glutamate => proline (module M00015, complete in this genome):
1. L-Glutamate => L-Glutamyl 5-phosphate. ATP + L-Glutamate <=> ADP + L-Glutamyl 5-phosphate (R00239, EC 2.7.2.11). Catalysed by glutamate 5-kinase: proB (P3F81_03645), proB (P3F81_10245).
2. L-Glutamyl 5-phosphate => L-Glutamate 5-semialdehyde. L-Glutamate 5-semialdehyde + Orthophosphate + NADP+ <=> L-Glutamyl 5-phosphate + NADPH + H+ (R03313, EC 1.2.1.41). Catalysed by glutamate-5-semialdehyde dehydrogenase: P3F81_03650.
3. L-Glutamate 5-semialdehyde => (S)-1-Pyrroline-5-carboxylate. L-Glutamate 5-semialdehyde <=> (S)-1-Pyrroline-5-carboxylate + H2O (R03314). Non-enzymatic.
4. (S)-1-Pyrroline-5-carboxylate => L-Proline. L-Proline + NADP+ <=> (S)-1-Pyrroline-5-carboxylate + NADPH + H+ (R01251, EC 1.5.1.2). Catalysed by pyrroline-5-carboxylate reductase: proC (P3F81_05850).

Arginine biosynthesis, ornithine => arginine (module M00844, complete in this genome):
1. Carbamoyl phosphate + L-Ornithine => L-Citrulline. Carbamoyl phosphate + L-Ornithine <=> Orthophosphate + L-Citrulline (R01398, EC 2.1.3.3). Catalysed by ornithine carbamoyltransferase: argF (P3F81_08995).
2. L-Citrulline + L-Aspartate => N-(L-Arginino)succinate. ATP + L-Citrulline + L-Aspartate <=> AMP + Diphosphate + N-(L-Arginino)succinate (R01954, EC 6.3.4.5). Catalysed by argininosuccinate synthase: P3F81_08990.
3. N-(L-Arginino)succinate => L-Arginine + Fumarate. N-(L-Arginino)succinate <=> Fumarate + L-Arginine (R01086, EC 4.3.2.1). Catalysed by argininosuccinate lyase: argH (P3F81_08985).

Cysteine biosynthesis, serine => cysteine (module M00021, complete in this genome):
1. L-Serine => O-Acetyl-L-serine. L-Serine + Acetyl-CoA <=> O-Acetyl-L-serine + CoA (R00586, EC 2.3.1.30). Catalysed by serine O-acetyltransferase: cysE (P3F81_09470).
2. O-Acetyl-L-serine + Hydrogen sulfide => L-Cysteine. O-Acetyl-L-serine + Hydrogen sulfide <=> L-Cysteine + Acetate (R00897, EC 2.5.1.47). Catalysed by cysteine synthase: cysK (P3F81_01260).

Methionine biosynthesis, aspartate => homoserine => methionine (module M00017, partly present):
1. L-Aspartate => 4-Phospho-L-aspartate. Reaction R00480 (dapG, P3F81_07160), as in step 1 of module M00527.
2. 4-Phospho-L-aspartate => L-Aspartate 4-semialdehyde. Reaction R02291 (P3F81_06085), as in step 2 of module M00527.
3. L-Aspartate 4-semialdehyde => L-Homoserine. Reaction R01773 (P3F81_06730), as in step 3 of module M00018. Alternatively: Reaction R01775 (P3F81_06730), as in step 3 of module M00018.
4. L-Homoserine => O-Succinyl-L-homoserine. Succinyl-CoA + L-Homoserine <=> CoA + O-Succinyl-L-homoserine (R01777, EC 2.3.1.46). Catalysed by homoserine O-succinyltransferase/O-acetyltransferase: metA (P3F81_11840).
5. O-Succinyl-L-homoserine => L-Cystathionine. Reaction R03260.
6. From the product of step 3: L-Homoserine => O-Phospho-L-homoserine. Reaction R01771 (thrB), as in step 4 of module M00018.
7. O-Phospho-L-homoserine => L-Cystathionine. Reaction R13363.
8. L-Cystathionine => L-Homocysteine. L-Cystathionine + H2O <=> L-Homocysteine + Ammonia + Pyruvate (R01286, EC 4.4.1.13). Catalysed by cysteine-S-conjugate beta-lyase: P3F81_01285, P3F81_01290.
9. L-Homocysteine => L-Methionine. 5-Methyltetrahydrofolate + L-Homocysteine <=> Tetrahydrofolate + L-Methionine (R00946, EC 2.1.1.13). Catalysed by 5-methyltetrahydrofolate--homocysteine methyltransferase: P3F81_12815.

Shikimate pathway, phosphoenolpyruvate + erythrose-4P => chorismate (module M00022, partly present):
1. Phosphoenolpyruvate + D-Erythrose 4-phosphate => 2-Dehydro-3-deoxy-D-arabino-heptonate 7-phosphate. Phosphoenolpyruvate + D-Erythrose 4-phosphate + H2O <=> 2-Dehydro-3-deoxy-D-arabino-heptonate 7-phosphate + Orthophosphate (R01826, EC 2.5.1.54). Catalysed by 3-deoxy-7-phosphoheptulonate synthase: aroF (P3F81_00355), aroF (P3F81_04805).
2. 2-Dehydro-3-deoxy-D-arabino-heptonate 7-phosphate => 3-Dehydroquinate. 2-Dehydro-3-deoxy-D-arabino-heptonate 7-phosphate <=> 3-Dehydroquinate + Orthophosphate (R03083, EC 4.2.3.4). Catalysed by 3-dehydroquinate synthase: aroB (P3F81_06010).
3. 3-Dehydroquinate => 3-Dehydroshikimate. 3-Dehydroquinate <=> 3-Dehydroshikimate + H2O (R03084, EC 4.2.1.10). Catalysed by 3-dehydroquinate dehydratase II: aroQ (P3F81_05105).
4. 3-Dehydroshikimate => Shikimate. Reaction R02413.
5. Shikimate => Shikimate 3-phosphate. ATP + Shikimate <=> ADP + Shikimate 3-phosphate (R02412, EC 2.7.1.71). Catalysed by shikimate kinase: P3F81_06005.
6. Shikimate 3-phosphate => 5-O-(1-Carboxyvinyl)-3-phosphoshikimate. Phosphoenolpyruvate + Shikimate 3-phosphate <=> Orthophosphate + 5-O-(1-Carboxyvinyl)-3-phosphoshikimate (R03460, EC 2.5.1.19). Catalysed by 3-phosphoshikimate 1-carboxyvinyltransferase: aroA (P3F81_06785).
7. 5-O-(1-Carboxyvinyl)-3-phosphoshikimate => Chorismate. 5-O-(1-Carboxyvinyl)-3-phosphoshikimate <=> Chorismate + Orthophosphate (R01714, EC 4.2.3.5). Catalysed by chorismate synthase: aroC (P3F81_06000).

Tryptophan biosynthesis, chorismate => tryptophan (module M00023, partly present):
1. Chorismate => Anthranilate. Chorismate + Ammonia <=> Anthranilate + Pyruvate + H2O (R00985, EC 4.1.3.27). Catalysed by anthranilate synthase component I: trpE (P3F81_07400). Alternatively: Chorismate + L-Glutamine <=> Anthranilate + Pyruvate + L-Glutamate (R00986, EC 4.1.3.27). Catalysed by anthranilate synthase component I: trpE.
2. Anthranilate => N-(5-Phospho-D-ribosyl)anthranilate. N-(5-Phospho-D-ribosyl)anthranilate + Diphosphate <=> Anthranilate + 5-Phospho-alpha-D-ribose 1-diphosphate (R01073, EC 2.4.2.18). Catalysed by anthranilate phosphoribosyltransferase: trpD (P3F81_07425).
3. N-(5-Phospho-D-ribosyl)anthranilate <=> 1-(2-Carboxyphenylamino)-1-deoxy-D-ribulose 5-phosphate (R03509, EC 5.3.1.24). Catalysed by phosphoribosylanthranilate isomerase: P3F81_07420.
4. 1-(2-Carboxyphenylamino)-1-deoxy-D-ribulose 5-phosphate => Indoleglycerol phosphate. 1-(2-Carboxyphenylamino)-1-deoxy-D-ribulose 5-phosphate <=> Indoleglycerol phosphate + CO2 + H2O (R03508, EC 4.1.1.48). Catalysed by indole-3-glycerol phosphate synthase: trpC (P3F81_07415).
5. Indoleglycerol phosphate => L-Tryptophan. L-Serine + Indoleglycerol phosphate <=> L-Tryptophan + D-Glyceraldehyde 3-phosphate + H2O (R02722, EC 4.2.1.20). Catalysed by tryptophan synthase alpha chain: trpA (P3F81_07405); tryptophan synthase beta chain: trpB (P3F81_07305), trpB (P3F81_07410).

Pentose phosphate pathway, non-oxidative phase, fructose-6P => ribose-5P (module M00007, partly present):
1. D-Fructose 6-phosphate + D-Glyceraldehyde 3-phosphate <=> D-Erythrose 4-phosphate + D-Xylulose 5-phosphate (R01067, EC 2.2.1.1). Catalysed by transketolase: tkt (P3F81_09585), P3F81_10635, P3F81_10640.
2. D-Erythrose 4-phosphate + D-Fructose 6-phosphate <=> Sedoheptulose 7-phosphate + D-Glyceraldehyde 3-phosphate. Reaction R08575.
3. Sedoheptulose 7-phosphate + D-Glyceraldehyde 3-phosphate <=> D-Ribose 5-phosphate + D-Xylulose 5-phosphate (R01641, EC 2.2.1.1). Catalysed by transketolase: tkt, P3F81_10635, P3F81_10640.
4. D-Xylulose 5-phosphate <=> D-Ribulose 5-phosphate. D-Ribulose 5-phosphate <=> D-Xylulose 5-phosphate (R01529, EC 5.1.3.1). Catalysed by ribulose-phosphate 3-epimerase: rpe (P3F81_06405).
5. D-Ribulose 5-phosphate <=> D-Ribose 5-phosphate. D-Ribose 5-phosphate <=> D-Ribulose 5-phosphate (R01056, EC 5.3.1.6). Catalysed by ribose 5-phosphate isomerase B: rpiB (P3F81_11280).

Isoleucine biosynthesis, pyruvate => 2-oxobutanoate (module M00535, partly present):
1. Pyruvate => (R)-2-Methylmalate. Reaction R07399.
2. (R)-2-Methylmalate => 2-Methylmaleate. (R)-2-Methylmalate <=> 2-Methylmaleate + H2O (R03896, EC 4.2.1.35). Catalysed by 3-isopropylmalate/(R)-2-methylmalate dehydratase large subunit: leuC (P3F81_08425); 3-isopropylmalate/(R)-2-methylmalate dehydratase small subunit: P3F81_08420.
3. 2-Methylmaleate => D-erythro-3-Methylmalate. 2-Methylmaleate + H2O <=> D-erythro-3-Methylmalate (R03898, EC 4.2.1.35). Catalysed by 3-isopropylmalate/(R)-2-methylmalate dehydratase large subunit: leuC; 3-isopropylmalate/(R)-2-methylmalate dehydratase small subunit: P3F81_08420.
4. D-erythro-3-Methylmalate => 2-Oxobutanoate. 2-Oxobutanoate + CO2 + NADH + H+ <=> D-erythro-3-Methylmalate + NAD+ (R00994, EC 1.1.1.85). Catalysed by 3-isopropylmalate dehydrogenase: leuB (P3F81_08415).

Formaldehyde assimilation, ribulose monophosphate pathway (module M00345, partly present):
1. D-Ribulose 5-phosphate + Formaldehyde <=> D-arabino-Hex-3-ulose 6-phosphate. Reaction R05338.
2. D-arabino-Hex-3-ulose 6-phosphate <=> D-Fructose 6-phosphate. Reaction R05339.
3. D-Fructose 6-phosphate <=> D-Fructose 1,6-bisphosphate. ATP + D-Fructose 6-phosphate <=> ADP + D-Fructose 1,6-bisphosphate (R00756, EC 2.7.1.11). Catalysed by 6-phosphofructokinase 1: pfkA (P3F81_09580), pfkA (P3F81_09685); ATP-dependent phosphofructokinase / diphosphate-dependent phosphofructokinase: pfp (P3F81_09435).
4. D-Fructose 1,6-bisphosphate <=> D-Glyceraldehyde 3-phosphate. D-Fructose 1,6-bisphosphate <=> Glycerone phosphate + D-Glyceraldehyde 3-phosphate (R01068, EC 4.1.2.13). Catalysed by fructose-bisphosphate aldolase, class II: fba (P3F81_04815).

Further reactions:
  N-Succinyl-2-L-amino-6-oxoheptanedioate => N-Succinyl-LL-2,6-diaminoheptanedioate. N-Succinyl-LL-2,6-diaminoheptanedioate + 2-Oxoglutarate <=> N-Succinyl-2-L-amino-6-oxoheptanedioate + L-Glutamate (R04475, EC 2.6.1.17). Catalysed by acetylornithine/N-succinyldiaminopimelate aminotransferase: P3F81_09000.
  L-2-Amino-6-oxoheptanedioate => meso-2,6-Diaminoheptanedioate. meso-2,6-Diaminoheptanedioate + NADP+ + H2O <=> L-2-Amino-6-oxoheptanedioate + Ammonia + NADPH + H+ (R02755, EC 1.4.1.16). Catalysed by diaminopimelate dehydrogenase: P3F81_11870.
  L-Threonine => 2-Oxobutanoate. L-Threonine <=> 2-Oxobutanoate + Ammonia (R00996, EC 4.3.1.19). Catalysed by threonine dehydratase: ilvA (P3F81_00450).
  L-Methionine => S-Adenosyl-L-methionine. Orthophosphate + Diphosphate + S-Adenosyl-L-methionine <=> ATP + L-Methionine + H2O (R00177, EC 2.5.1.6). Catalysed by S-adenosylmethionine synthetase: metK (P3F81_06460).
  Prephenate => L-Arogenate. Oxaloacetate + L-Arogenate <=> L-Aspartate + Prephenate (R01731, EC 2.6.1.57). Catalysed by aromatic-amino-acid transaminase: P3F81_07155.
  L-Arogenate => L-Phenylalanine. L-Arogenate <=> L-Phenylalanine + H2O + CO2 (R00691, EC 4.2.1.51). Catalysed by prephenate dehydratase: pheA.
  D-Ribose 5-phosphate => 5-Phospho-alpha-D-ribose 1-diphosphate. ATP + D-Ribose 5-phosphate <=> AMP + 5-Phospho-alpha-D-ribose 1-diphosphate (R01049, EC 2.7.6.1). Catalysed by ribose-phosphate pyrophosphokinase: P3F81_01080.
  3-Methyl-2-oxobutanoic acid => alpha-Isopropylmalate. alpha-Isopropylmalate + CoA <=> Acetyl-CoA + 3-Methyl-2-oxobutanoic acid + H2O (R01213, EC 2.3.3.13). Catalysed by 2-isopropylmalate synthase: P3F81_08230, P3F81_08430.
  alpha-Isopropylmalate => (2R,3S)-3-Isopropylmalate. (2R,3S)-3-Isopropylmalate <=> alpha-Isopropylmalate (R10170, EC 4.2.1.33). Catalysed by 3-isopropylmalate/(R)-2-methylmalate dehydratase large subunit: leuC; 3-isopropylmalate/(R)-2-methylmalate dehydratase small subunit: P3F81_08420.
  (2R,3S)-3-Isopropylmalate => 4-Methyl-2-oxopentanoate. (2R,3S)-3-Isopropylmalate + NAD+ <=> 4-Methyl-2-oxopentanoate + CO2 + NADH + H+ (R10052, EC 1.1.1.85). Catalysed by 3-isopropylmalate dehydrogenase: leuB.
  L-Aspartate => L-Asparagine. ATP + L-Aspartate + L-Glutamine + H2O <=> AMP + Diphosphate + L-Asparagine + L-Glutamate (R00578, EC 6.3.5.4). Catalysed by asparagine synthase (glutamine-hydrolysing): asnB (P3F81_08275).
  L-Glutamate => L-Glutamine. ATP + L-Glutamate + Ammonia <=> ADP + Orthophosphate + L-Glutamine (R00253, EC 6.3.1.2). Catalysed by glutamine synthetase: P3F81_07225.
  L-Glutamine => L-Glutamate. 2 L-Glutamate + NADP+ <=> L-Glutamine + 2-Oxoglutarate + NADPH + H+ (R00114, EC 1.4.1.13). Catalysed by glutamate synthase (NADPH) large chain: P3F81_12735; glutamate synthase (NADPH) small chain: P3F81_00985, gltA (P3F81_03390).
  Glycine <=> L-Serine. 5,10-Methylenetetrahydrofolate + Glycine + H2O <=> Tetrahydrofolate + L-Serine (R00945, EC 2.1.2.1). Catalysed by glycine hydroxymethyltransferase: P3F81_01140.
  L-Serine => Pyruvate. L-Serine <=> Pyruvate + Ammonia (R00220, EC 4.3.1.17, 4.3.1.19). Catalysed by L-serine dehydratase: sdaAA (P3F81_07280), sdaAB (P3F81_07285); threonine dehydratase: ilvA.
  (S)-1-Pyrroline-5-carboxylate => L-Proline. L-Proline + NAD+ <=> (S)-1-Pyrroline-5-carboxylate + NADH + H+ (R01248, EC 1.5.1.2). Catalysed by pyrroline-5-carboxylate reductase: proC.
  O-Phospho-L-serine => L-Cysteine. O-Phospho-L-serine + Hydrogen sulfide <=> L-Cysteine + Orthophosphate (R07274, EC 2.5.1.47). Catalysed by cysteine synthase: cysK.
  L-Histidinol => L-Histidine. L-Histidinol + 2 NAD+ + H2O <=> L-Histidine + 2 NADH + 2 H+ (R01158, EC 1.1.1.23). Catalysed by histidinol dehydrogenase: hisD.
  L-Leucine <=> 4-Methyl-2-oxopentanoate. L-Leucine + 2-Oxoglutarate <=> 4-Methyl-2-oxopentanoate + L-Glutamate (R01090, EC 2.6.1.42). Catalysed by branched-chain amino acid aminotransferase: P3F81_08955.

Modules complete in this genome:
  Lysine biosynthesis, DAP dehydrogenase pathway, aspartate => lysine (M00526)
  Lysine biosynthesis, DAP aminotransferase pathway, aspartate => lysine (M00527)
  Valine/isoleucine biosynthesis, pyruvate => valine / 2-oxobutanoate => isoleucine (M00019)
  Serine biosynthesis, glycerate-3P => serine (M00020)
  Cysteine biosynthesis, serine => cysteine (M00021)
  Phenylalanine biosynthesis, chorismate => phenylpyruvate => phenylalanine (M00024)
  Tyrosine biosynthesis, chorismate => HPP => tyrosine (M00025)
  Histidine biosynthesis, PRPP => histidine (M00026)
  Ornithine biosynthesis, glutamate => ornithine (M00028)
  Glycolysis, core module involving three-carbon compounds (M00002)
  PRPP biosynthesis, ribose-5P => PRPP (M00005)
  Proline biosynthesis, glutamate => proline (M00015)
  Threonine biosynthesis, aspartate => homoserine => threonine (M00018)
  Isoleucine biosynthesis, threonine => 2-oxobutanoate => isoleucine (M00570)
  Leucine biosynthesis, 2-oxoisovalerate => 2-oxoisocaproate (M00432)
  Arginine biosynthesis, ornithine => arginine (M00844)
